One subsystem of 210.8698 (emmamglass/Bacterial_Pathogens_GENRE_Database), a genome-scale metabolic model of Helicobacter pylori: 4 reactions and 4 genes.
The model file names no subsystems; reactions are grouped by the subsystem or pathway that their identifiers have in BiGG, VMH, KEGG or MetaCyc, so a group may be only a fragment of its pathway.
Gene identifiers with a prefix, such as sulc:CVO_06135, appear to be sequence matches in KEGG and can belong to other species.

1. alpha-fluoro-beta-ureidopropionic acid amidohydrolase, EC 3.5.1.6
   2-Fluoro-3-ureidopropionic acid + H2O + 2 H+ -> alpha-Fluoro-beta-alanine + CO2 + NH3  (cytosol)
   Genes: sulc:CVO_06135

2. 5'-deoxy-5-fluorocytidine aminohydrolase, EC 3.5.4.5
   5'-Deoxy-5-fluorocytidine + H2O + H+ <-> Doxifluridine + NH3  (cytosol)
   Genes: dau:Daud_2046

3. 6-thioinosine 5'-monophosphate:NAD+ oxidoreductase, EC 1.1.1.205
   6-Thioinosine 5'-monophosphate + H2O + NAD <-> 6-Thioxanthine 5'-monophosphate + NADH + H+  (cytosol)
   Genes: hpc:HPPC_04200

4. 6-Thioxanthine 5'-Monophosphate:L-Glutamine Amido-Ligase (Amp-Forming), EC 6.3.5.2
   6-Thioxanthine 5'-monophosphate + H2O + ATP + L-Glutamine <-> 6-Thioguanosine monophosphate + PPi + AMP + L-Glutamate + 3 H+  (cytosol)
   Genes: hpy:HP0409

Subsystem: Drug metabolism - other enzymes